One subsystem of Serinicoccus-marinus (paromita98/RECONSTRUCTION-OF-GENOME-SCALE-METABOLIC-MODEL), a genome-scale metabolic model of Serinicoccus marinus: 4 reactions.

- D-glucose-6-phosphate <=> Inositol 3-phosphate in the cytosol. 1D-myo-inositol-3-phosphate lyase (isomerizing) (EC 5.5.1.4), no gene assigned.
- 6-O-phosphonato-alpha-D-glucopyranose <=> Inositol 3-phosphate in the cytosol. 1D-myo-inositol-3-phosphate lyase (isomerizing) (EC 5.5.1.4), no gene assigned.
- beta-D-Glucose 6-phosphate <=> Inositol 3-phosphate in the cytosol. 1D-myo-inositol-3-phosphate lyase (isomerizing) (EC 5.5.1.4), no gene assigned.
- H2O + D-glucose-6-phosphate => Phosphate + L-Inositol in the cytosol. myo-Inositol Synthesis (EC 5.5.1.4), no gene assigned.

Subsystem: mycothiol biosynthesis